Cardiolipin Biosynthesis CL(22:6(4Z,7Z,10Z,13Z,16Z,19Z)/14:0/16:1(9Z)/16:1(9Z)) (SMP0308690)

Organism: Mus musculus
Category: Metabolite Pathway / Metabolic

Summary
Cardiolipin (CL) is an important component of the inner mitochondrial membrane where it constitutes about 20% of the total lipid composition. It is essential for the optimal function of numerous enzymes that are involved in mitochondrial energy metabolism (Wikipedia). Cardiolipin biosynthesis occurs mainly in the mitochondria, but there also exists an alternative synthesis route for CDP-diacylglycerol that takes place in the endoplasmic reticulum. This second route may supplement this pathway. All membrane-localized enzymes are coloured dark green in the image. First, dihydroxyacetone phosphate (or glycerone phosphate) from glycolysis is used by the cytosolic enzyme glycerol-3-phosphate dehydrogenase [NAD(+)] to synthesize sn-glycerol 3-phosphate. Second, the mitochondrial outer membrane enzyme glycerol-3-phosphate acyltransferase esterifies an acyl-group to the sn-1 position of sn-glycerol 3-phosphate to form 1-acyl-sn-glycerol 3-phosphate (lysophosphatidic acid or LPA). Third, the enzyme 1-acyl-sn-glycerol-3-phosphate acyltransferase converts LPA into phosphatidic acid (PA or 1,2-diacyl-sn-glycerol 3-phosphate) by esterifying an acyl-group to the sn-2 position of the glycerol backbone. PA is then transferred to the inner mitochondrial membrane to continue cardiolipin synthesis. Fourth, magnesium-dependent phosphatidate cytidylyltransferase catalyzes the conversion of PA into CDP-diacylglycerol. Fifth, CDP-diacylglycerol--glycerol-3-phosphate 3-phosphatidyltransferase synthesizes phosphatidylglycerophosphate (PGP). Sixth, phosphatidylglycerophosphatase and protein-tyrosine phosphatase dephosphorylates PGP to form phosphatidylglycerol (PG). Last, cardiolipin synthase catalyzes the synthesis of cardiolipin by transferring a phosphatidyl group from a second CDP-diacylglycerol to PG. It requires a divalent metal cation cofactor.

Reactions among these elements
1. Dihydroxyacetone phosphate + NADH => Glycerol 3-phosphate + NAD; enzyme: Glycerol-3-phosphate dehydrogenase [NAD(+)], cytoplasmic (Gpd1)
2. Docosahexaenoyl-CoA + Glycerol 3-phosphate => Coenzyme A + LysoPA(22:6(4Z,7Z,10Z,13Z,16Z,19Z)/0:0); enzyme: Glycerol-3-phosphate acyltransferase (Gpam)

Proteins
Glycerol-3-phosphate dehydrogenase [NAD(+)], cytoplasmic (Gpd1, P13707); Glycerol-3-phosphate dehydrogenase [NAD(+)], cytoplasmic (Gpd1, Q5DTS5); 1-Acyl-sn-glycerol-3-phosphate acyltransferase epsilon (Agpat5, Q9D1E8); 1-acyl-sn-glycerol-3-phosphate acyltransferase epsilon (Agpat5, Q8CGN6); Phosphatidate cytidylyltransferase 2 (Cds2, Q99L43); Phosphatidate cytidylyltransferase 2 (Cds2, Q6NSU1); CDP-diacylglycerol--glycerol-3-phosphate 3-phosphatidyltransferase, mitochondrial (Pgs1, Q8BHF7); CDP-diacylglycerol--glycerol-3-phosphate 3-phosphatidyltransferase, mitochondrial (Pgs1, Q8R4R7); Phosphatidylglycerophosphatase and protein-tyrosine phosphatase 1 (Ptpmt1, Q66GT5); Phosphatidylglycerophosphatase and protein-tyrosine phosphatase 1 (Ptpmt1, Q9D622); Glycerol-3-phosphate acyltransferase; Cardiolipin synthase

Genes in the diagram
Gpam, Crls1

Metabolites
CDP-DG(16:1(9Z)/16:1(9Z)); Coenzyme A; Cytidine monophosphate; Cytidine triphosphate; Dihydroxyacetone phosphate; Docosahexaenoyl-CoA; Glycerol 3-phosphate; Hydrogen Ion; LysoPA(22:6(4Z,7Z,10Z,13Z,16Z,19Z)/0:0); NAD; NADH; PA(22:6(4Z,7Z,10Z,13Z,16Z,19Z)/14:0); PG(16:0/16:0); Phosphate; Pyrophosphate; Tetradecanoyl-CoA ; Water

References
PMID 3027100, PMID 3755721, PMID 3015943, PMID 1721057, PMID 16682971, PMID 16141072